# Biosynthesis of cofactors - Aurantivibrio plasticivorans 4NK60-0013
KEGG pathway aplv01240
Organism: Aurantivibrio plasticivorans 4NK60-0013 (Prokaryotes > Bacteria > other Gammaproteobacteria > Cellvibrionales)
The steps and any description are KEGG's general ones. This genome's genes are matched to them by orthology.
Only part of this genome's gene assignments is listed here.
Class: Pathway map

[Reactions]
- Malonyl-[acp] methyl ester => 3-Ketoglutaryl-[acp] methyl ester. Malonyl-[acp] methyl ester + Malonyl-[acyl-carrier protein] <=> 3-Ketoglutaryl-[acp] methyl ester + CO2 + Acyl-carrier protein (R10115, EC 2.3.1.41). Catalysed by 3-oxoacyl-[acyl-carrier-protein] synthase I: fabB (NBRC116180_35770).
- Glutaryl-[acp] methyl ester => 3-Ketopimeloyl-[acp] methyl ester. Glutaryl-[acp] methyl ester + Malonyl-[acyl-carrier protein] <=> 3-Ketopimeloyl-[acp] methyl ester + CO2 + Acyl-carrier protein (R10119, EC 2.3.1.41). Catalysed by 3-oxoacyl-[acyl-carrier-protein] synthase I: fabB.
- O-Phospho-4-hydroxy-L-threonine => 2-Amino-3-oxo-4-phosphonooxybutyrate. O-Phospho-4-hydroxy-L-threonine + NAD+ <=> 2-Amino-3-oxo-4-phosphonooxybutyrate + NADH + H+ (R05681, EC 1.1.1.262). Catalysed by 4-hydroxythreonine-4-phosphate dehydrogenase: pdxA (NBRC116180_09300).
- 2-Amino-3-oxo-4-phosphonooxybutyrate => 3-Amino-2-oxopropyl phosphate. 2-Amino-3-oxo-4-phosphonooxybutyrate <=> 3-Amino-2-oxopropyl phosphate + CO2 (R07406, EC 1.1.1.262). Catalysed by 4-hydroxythreonine-4-phosphate dehydrogenase: pdxA.
- Enzyme N6-(dihydrolipoyl)lysine <=> Enzyme N6-(lipoyl)lysine. Enzyme N6-(dihydrolipoyl)lysine + NAD+ <=> Enzyme N6-(lipoyl)lysine + NADH + H+ (R07618, EC 1.8.1.4). Catalysed by dihydrolipoyl dehydrogenase: lpdA (NBRC116180_20000).
- L-Methionine => S-Adenosyl-L-methionine. Orthophosphate + Diphosphate + S-Adenosyl-L-methionine <=> ATP + L-Methionine + H2O (R00177, EC 2.5.1.6). Catalysed by S-adenosylmethionine synthetase: metK (NBRC116180_02120).
